Glycine, serine, alanine, and threonine metabolism in Bifidobacterium longum subsp. infantis
Subsystem of Bifidobacterium longum infantis ATCC 15697 (SysBioengLab/iLR578), a genome-scale metabolic model of Bifidobacterium longum subsp. infantis. It holds 15 reactions and 17 genes.

1. L-2-amino-3-oxobutanoate decarboxylation (spontaneous) (AOBUTDs), EC 1.1.1.381
   L-2-amino-3-oxobutanoic acid + H+ -> ammonioacetone + CO2  (cytoplasm)
   KEGG R03758

2. aspartate kinase, irreversible (ASPKi)
   L-aspartate(1-) + ATP -> 4-Phospho-L-aspartate + ADP  (cytoplasm)
   Genes: (Blon_0164 and Blon_0165) or Blon_0327

3. aspartate-semialdehyde dehydrogenase (ASAD), EC 1.2.1.11
   L-Aspartate 4-semialdehyde + NADP+ + phosphate <-> 4-Phospho-L-aspartate + H+ + NADPH  (cytoplasm)
   Genes: Blon_0166
   KEGG R02291

4. glycine cleavage complex (GCCb), EC 2.1.2.10
   S-Aminomethyldihydrolipoylprotein + 5,6,7,8-Tetrahydrofolate -> Dihydrolipolprotein + 5,10-Methylenetetrahydrofolate + Ammonium  (cytoplasm)
   Genes: Blon_2073
   KEGG R04125

5. glycine-cleavage complex (GCCc), EC 1.8.1.4
   Dihydrolipolprotein + NAD+ -> H+ + Lipoylprotein + NADH  (cytoplasm)
   Genes: Blon_1891 or Blon_2073 or Blon_2073
   KEGG R03815

6. Glycine Hydroxymethyltransferase, Reversible (GHMT2r), EC 2.1.2.1
   L-serine + 5,6,7,8-Tetrahydrofolate <-> Glycine + H2O + 5,10-Methylenetetrahydrofolate  (cytoplasm)
   Genes: Blon_1847
   KEGG R00945

7. homoserine dehydrogenase (NADH) (HSDx), EC 1.1.1.3
   L-homoserine + NAD+ <-> L-Aspartate 4-semialdehyde + H+ + NADH  (cytoplasm)
   Genes: Blon_2316

8. homoserine dehydrogenase (NADPH) (HSDy), EC 1.1.1.3
   L-homoserine + NADP+ <-> L-Aspartate 4-semialdehyde + H+ + NADPH  (cytoplasm)
   Genes: Blon_2316
   KEGG R01775

9. homoserine kinase (HSK), EC 2.7.1.39
   ATP + L-homoserine -> ADP + H+ + O-phosphonato-L-homoserine(2-)  (cytoplasm)
   Genes: Blon_2315 or Blon_2485
   KEGG R01771

10. Threonine Synthase (THRS), EC 4.2.3.1
   H2O + O-phosphonato-L-homoserine(2-) -> phosphate + L-threonine  (cytoplasm)
   Genes: Blon_1848
   KEGG R01466

11. Threonine aldolase (THRAi)
   L-threonine -> acetaldehyde + Glycine  (cytoplasm)
   Genes: Blon_1935

12. L-Threonine Deaminase (THRD_L), EC 4.3.1.19
   L-threonine -> 2-Oxobutanoate + Ammonium  (cytoplasm)
   Genes: Blon_2452
   KEGG R00996

13. 3-Phospho-D-glycerateNAD+ 2-oxidoreductase (PGCDr), EC 1.1.1.95
   3-Phospho-D-glycerate + NAD+ <-> 3-phosphonatooxypyruvate(3-) + H+ + NADH  (cytoplasm)
   Genes: Blon_0718 or Blon_0845

14. Phosphoserine Transaminase (PSERT), EC 2.6.1.52
   3-phosphonatooxypyruvate(3-) + L-glutamate(1-) -> 2-Oxoglutarate + O-Phospho-L-serine  (cytoplasm)
   Genes: Blon_2148
   KEGG R04173

15. Phosphoserine Phosphatase (L-Serine) (PSP_L), EC 3.1.3.3
   H2O + O-Phospho-L-serine -> phosphate + L-serine  (cytoplasm)
   Genes: Blon_2130
   KEGG R00582

Genes: Blon_0166, Blon_0164, Blon_0165, Blon_0327, Blon_2073, Blon_1891, Blon_1847, Blon_2316, Blon_2315, Blon_2485, Blon_0718, Blon_0845, Blon_2148, Blon_2130, Blon_1935, Blon_2452, Blon_1848